# Metabolic pathways - Dromaius novaehollandiae (emu) (part 7 of 12)
KEGG pathway dne01100
Organism: Dromaius novaehollandiae (emu) (Eukaryotes > Animals > Birds > Palaeognathae)
Projected from a reference pathway through KEGG orthologs, so not all of it need apply to this organism.

[Further reactions]
* Retinal <=> Retinoate. Retinal + Oxygen + H2O <=> Retinoate + Hydrogen peroxide (R02125, EC 1.2.3.1). Catalysed by aldehyde oxidase: AOX1 (112985928), 112986459.
* Links Retinol and Retinyl ester. Acyl-CoA + Retinol <=> CoA + Retinyl ester (R02366, EC 2.3.1.76). Catalysed by diacylglycerol O-acyltransferase 1: 112985425, DGAT1.
* Links Retinyl ester and 11-cis-Retinol. Retinyl ester + H2O <=> 11-cis-Retinol + Fatty acid (R08388, EC 3.1.1.64). Catalysed by retinoid isomerohydrolase / lutein isomerase: RPE65 (112982252).
* 11-cis-Retinol <=> 11-cis-Retinyl palmitate. Palmitoyl-CoA + 11-cis-Retinol <=> CoA + 11-cis-Retinyl palmitate (R08381, EC 2.3.1.76). Catalysed by diacylglycerol O-acyltransferase 1: 112985425, DGAT1.
* Retinol <=> Retinal. Retinol + NADP+ <=> Retinal + NADPH + H+ (R08379, EC 1.1.1.300, 1.1.1.-). Catalysed by short-chain dehydrogenase/reductase 3: DHRS3 (112980559); retinol dehydrogenase 8: 112993136; retinol dehydrogenase 10: RDH10 (112992260); retinol dehydrogenase 12: 112980747.
* CoA <=> Acyl-carrier protein. CoA + Apo-[acyl-carrier protein] <=> Adenosine 3',5'-bisphosphate + Acyl-carrier protein (R01625, EC 2.7.8.-). Catalysed by 4'-phosphopantetheinyl transferase: AASDHPPT (112983240).
* Pantetheine 4'-phosphate <=> Dephospho-CoA. Dephospho-CoA + H2O <=> Pantetheine 4'-phosphate + AMP (R03036, EC 3.6.1.9). Catalysed by ectonucleotide pyrophosphatase/phosphodiesterase family member 1/3: ENPP1 (112995370), ENPP3 (112996165).
* Acetyl-CoA <=> Malonyl-CoA. Malonyl-CoA <=> Acetyl-CoA + CO2 (R00233, EC 4.1.1.9). Catalysed by malonyl-CoA decarboxylase: MLYCD (112978841).
* Malonyl-CoA <=> Very-long-chain 3-oxoacyl-CoA. Very-long-chain acyl-CoA + Malonyl-CoA <=> Very-long-chain 3-oxoacyl-CoA + CO2 + CoA (R10825, EC 2.3.1.199). Catalysed by elongation of very long chain fatty acids protein 6: ELOVL3, ELOVL6; elongation of very long chain fatty acids protein 2: ELOVL2 (112992040); elongation of very long chain fatty acids protein 5: ELOVL5 (112984881); elongation of very long chain fatty acids protein 1: ELOVL1 (112981259); elongation of very long chain fatty acids protein 4: 112986815, ELOVL4 (112995862); elongation of very long chain fatty acids protein 7: ELOVL7 (112995784).
* Acetoacetyl-CoA <=> Acetoacetate. Succinyl-CoA + Acetoacetate <=> Succinate + Acetoacetyl-CoA (R00410, EC 2.8.3.5). Catalysed by 3-oxoacid CoA-transferase: OXCT1 (112993412).
* Acetoacetyl-CoA <=> Acetoacetate. ATP + Acetoacetate + CoA <=> AMP + Diphosphate + Acetoacetyl-CoA (R01357, EC 6.2.1.16). Catalysed by acetoacetyl-CoA synthetase: AACS (112991736).
* Cholesterol <=> Cholesterol sulfate. Cholesterol + Sulfate <=> Cholesterol sulfate + H2O (R08941, EC 3.1.6.2). Catalysed by steryl-sulfatase: STS (112989575).
* Cholesterol <=> Cholesterol sulfate. Cholesterol + 3'-Phosphoadenylyl sulfate <=> Cholesterol sulfate + Adenosine 3',5'-bisphosphate (R08977, EC 2.8.2.2). Catalysed by alcohol sulfotransferase: 112993757.
* Cholesterol <=> 7-Dehydrocholesterol. Cholesterol + Oxygen + NADH + H+ <=> 7-Dehydrocholesterol + NAD+ + 2 H2O (R11007, EC 1.14.19.21). Catalysed by cholesterol 7-desaturase: 112991357.
* Cholesterol <=> 7-Dehydrocholesterol. Cholesterol + Oxygen + NADPH + H+ <=> 7-Dehydrocholesterol + NADP+ + 2 H2O (R11008, EC 1.14.19.21). Catalysed by cholesterol 7-desaturase: 112991357.
* 3alpha,7alpha-Dihydroxy-5beta-cholestane <=> 3alpha,7alpha,12alpha-Trihydroxy-5beta-cholestane. 3alpha,7alpha-Dihydroxy-5beta-cholestane + [Reduced NADPH---hemoprotein reductase] + Oxygen <=> 3alpha,7alpha,12alpha-Trihydroxy-5beta-cholestane + [Oxidized NADPH---hemoprotein reductase] + H2O (R07204, EC 1.14.14.139). Catalysed by sterol 12-alpha-hydroxylase: 112980758.
* Episterol <=> 5,7,24(28)-Ergostatrienol. Episterol + 2 Ferrocytochrome b5 + Oxygen + 2 H+ <=> 5,7,24(28)-Ergostatrienol + 2 Ferricytochrome b5 + 2 H2O (R07505). Catalysed by Delta7-sterol 5-desaturase: SC5D.
* 24-Methylenecholesterol <=> 24-epi-Campesterol. 24-Methylenecholesterol + NADPH + H+ <=> 24-epi-Campesterol + NADP+ (R11096, EC 1.3.1.-). Catalysed by Delta24-sterol reductase: DHCR24.
* beta-Alanine <=> beta-Alanyl-L-lysine. ATP + L-Lysine + beta-Alanine <=> ADP + Orthophosphate + beta-Alanyl-L-lysine (R00910, EC 6.3.2.11). Catalysed by carnosine synthase: CARNS1 (112988613).
* beta-Alanine <=> Carnosine. ATP + L-Histidine + beta-Alanine <=> ADP + Orthophosphate + Carnosine (R01164, EC 6.3.2.11). Catalysed by carnosine synthase: CARNS1.
* Carnosine <=> beta-Alanyl-N(pi)-methyl-L-histidine. S-Adenosyl-L-methionine + Carnosine <=> S-Adenosyl-L-homocysteine + beta-Alanyl-N(pi)-methyl-L-histidine (R02144, EC 2.1.1.22). Catalysed by carnosine N-methyltransferase: CARNMT1 (112983255); carnosine N-methyltransferase: 112997438.
* beta-Alanine <=> Carnosine. Carnosine + H2O <=> beta-Alanine + L-Histidine (R01166, EC 3.4.13.18, 3.4.13.20). Catalysed by beta-Ala-His dipeptidase: CNDP1 (112983541); cytosolic nonspecific dipeptidase: CNDP2 (112983543).
* beta-Alanine + N(pi)-Methyl-L-histidine <=> beta-Alanyl-N(pi)-methyl-L-histidine. ATP + N(pi)-Methyl-L-histidine + beta-Alanine <=> ADP + Orthophosphate + beta-Alanyl-N(pi)-methyl-L-histidine (R03286, EC 6.3.2.11). Catalysed by carnosine synthase: CARNS1.
* beta-Alanine + N(pi)-Methyl-L-histidine <=> beta-Alanyl-N(pi)-methyl-L-histidine. beta-Alanyl-N(pi)-methyl-L-histidine + H2O <=> beta-Alanine + N(pi)-Methyl-L-histidine (R03288, EC 3.4.13.20). Catalysed by beta-Ala-His dipeptidase: CNDP1.
* 3-Oxopropanoate <=> beta-Alanine. beta-Alanine + 2-Oxoglutarate <=> 3-Oxopropanoate + L-Glutamate (R00908, EC 2.6.1.19). Catalysed by 4-aminobutyrate aminotransferase / (S)-3-amino-2-methylpropionate transaminase: ABAT.
* Propanoyl-CoA <=> (S)-Methylmalonyl-CoA. (S)-Methylmalonyl-CoA <=> Propanoyl-CoA + CO2 (R00923, EC 4.1.1.-). Catalysed by ethylmalonyl-CoA/methylmalonyl-CoA decarboxylase: ECHDC1 (112985989).
* Methylmalonate <=> (R)-Methylmalonyl-CoA. Methylmalonate + CoA + ATP <=> (R)-Methylmalonyl-CoA + AMP + Diphosphate (R03383, EC 6.2.1.-). Catalysed by malonyl-CoA/methylmalonyl-CoA synthetase: ACSF3 (112989078).
* Propanoyl-CoA <=> 2-Methylacetoacetyl-CoA. Propanoyl-CoA + Acetyl-CoA <=> CoA + 2-Methylacetoacetyl-CoA (R00927, EC 2.3.1.16). Catalysed by acetyl-CoA acyltransferase 2: ACAA2; acetyl-CoA acyltransferase: HADHB; acetyl-CoA acyltransferase 1: ACAA1.
* Propanoyl-CoA <=> Enzyme N6-(S-propyldihydrolipoyl)lysine. Propanoyl-CoA + Enzyme N6-(dihydrolipoyl)lysine <=> CoA + Enzyme N6-(S-propyldihydrolipoyl)lysine (R10998, EC 2.3.1.168). Catalysed by 2-oxoisovalerate dehydrogenase E2 component (dihydrolipoyl transacylase): DBT.
* 2,5-Dichloro-4-oxohex-2-enedioate <=> 2,5-Dichloro-carboxymethylenebut-2-en-4-olide. 2,5-Dichloro-carboxymethylenebut-2-en-4-olide + H2O <=> 2,5-Dichloro-4-oxohex-2-enedioate (R06835, EC 3.1.1.45). Catalysed by carboxymethylenebutenolidase: 112982709, CMBL (112982727).
* L-Glutamate <=> L-Glutamine. L-Glutamine + H2O <=> L-Glutamate + Ammonia (R00256, EC 3.5.1.2, 6.3.5.5). Catalysed by glutaminase: GLS (112982741); carbamoyl-phosphate synthase / aspartate carbamoyltransferase / dihydroorotase: CAD.
* 2-Oxoglutaramate <=> 2-Oxoglutarate. 2-Oxoglutaramate + H2O <=> 2-Oxoglutarate + Ammonia (R00269, EC 3.5.1.3). Catalysed by omega-amidase: NIT2 (112990532).
* L-Glutamate <=> (S)-1-Pyrroline-5-carboxylate. (S)-1-Pyrroline-5-carboxylate + NAD+ + 2 H2O <=> L-Glutamate + NADH + H+ (R00707, EC 1.2.1.88). Catalysed by 1-pyrroline-5-carboxylate dehydrogenase: ALDH4A1.
* 2-Oxoglutarate <=> L-Glutamate. L-Glutamate + NAD+ + H2O <=> 2-Oxoglutarate + Ammonia + NADH + H+ (R00243, EC 1.4.1.3). Catalysed by glutamate dehydrogenase (NAD(P)+): GLUD1.
* Glycine + 2-Oxoglutarate <=> Glyoxylate + L-Glutamate. Glycine + H2O + Oxygen <=> Glyoxylate + Ammonia + Hydrogen peroxide (R00366, EC 1.4.3.3). Catalysed by D-amino-acid oxidase: DAO (112991744).
* Glyoxylate <=> Glycolate. Glycolate + NADP+ <=> Glyoxylate + NADPH + H+ (R00465, EC 1.1.1.79). Catalysed by glyoxylate/hydroxypyruvate reductase: 112982751, 112982758.
* Glyoxylate <=> (4R)-4-Hydroxy-2-oxoglutarate. (4R)-4-Hydroxy-2-oxoglutarate <=> Pyruvate + Glyoxylate (R00471, EC 4.1.3.16). Catalysed by 4-hydroxy-2-oxoglutarate aldolase: HOGA1 (112984791).
* (4R)-4-Hydroxy-2-oxoglutarate <=> L-erythro-4-Hydroxyglutamate. L-erythro-4-Hydroxyglutamate + 2-Oxoglutarate <=> (4R)-4-Hydroxy-2-oxoglutarate + L-Glutamate (R05052, EC 2.6.1.1). Catalysed by aspartate aminotransferase, cytoplasmic: GOT1; aspartate aminotransferase, mitochondrial: GOT2.
* L-erythro-4-Hydroxyglutamate <=> L-1-Pyrroline-3-hydroxy-5-carboxylate. L-1-Pyrroline-3-hydroxy-5-carboxylate + NAD+ + 2 H2O <=> L-erythro-4-Hydroxyglutamate + NADH + H+ (R04444, EC 1.2.1.88). Catalysed by 1-pyrroline-5-carboxylate dehydrogenase: ALDH4A1.
* L-erythro-4-Hydroxyglutamate <=> L-1-Pyrroline-3-hydroxy-5-carboxylate. L-1-Pyrroline-3-hydroxy-5-carboxylate + NADP+ + 2 H2O <=> L-erythro-4-Hydroxyglutamate + NADPH + H+ (R04445, EC 1.2.1.88). Catalysed by 1-pyrroline-5-carboxylate dehydrogenase: ALDH4A1.
* L-erythro-4-Hydroxyglutamate <=> L-4-Hydroxyglutamate semialdehyde. L-erythro-4-Hydroxyglutamate + NADH + H+ <=> L-4-Hydroxyglutamate semialdehyde + NAD+ + H2O (R05051, EC 1.2.1.88). Catalysed by 1-pyrroline-5-carboxylate dehydrogenase: ALDH4A1.
* L-Serine + Glyoxylate <=> Glycine + Hydroxypyruvate. L-Serine + Pyruvate <=> Hydroxypyruvate + L-Alanine (R00585, EC 2.6.1.51). Catalysed by alanine-glyoxylate transaminase / serine-glyoxylate transaminase / serine-pyruvate transaminase: AGXT.
* Pyridoxine <=> Pyridoxine phosphate. ATP + Pyridoxine <=> ADP + Pyridoxine phosphate (R01909, EC 2.7.1.35). Catalysed by pyridoxine kinase: PDXK (112981977).
* Pyridoxine <=> Pyridoxine phosphate. Pyridoxine + Orthophosphate <=> Pyridoxine phosphate + H2O (R01911, EC 3.1.3.74). Catalysed by pyridoxal phosphatase: PDXP (112990705); pyridoxal phosphate phosphatase PHOSPHO2: PHOSPHO2 (112979420).
* Hydroxypyruvate <=> 2-Hydroxy-3-oxopropanoate (R01394, EC 5.3.1.22). Catalysed by hydroxypyruvate isomerase: HYI (112981253).
* Glycine <=> L-2-Amino-3-oxobutanoic acid. Acetyl-CoA + Glycine <=> CoA + L-2-Amino-3-oxobutanoic acid (R00371, EC 2.3.1.29). Catalysed by glycine C-acetyltransferase: GCAT (112990707).
* Glycine <=> L-Threonine. L-Threonine <=> Glycine + Acetaldehyde (R00751, EC 4.1.2.48). Catalysed by threonine aldolase: 112991615.
* L-Threonine <=> L-2-Amino-3-oxobutanoic acid. L-Threonine + NAD+ <=> L-2-Amino-3-oxobutanoic acid + NADH + H+ (R01465, EC 1.1.1.103). Catalysed by threonine 3-dehydrogenase: 112991180.
* L-Aspartate <=> N-Acetyl-L-aspartate. Acetyl-CoA + L-Aspartate <=> CoA + N-Acetyl-L-aspartate (R00487, EC 2.3.1.17). Catalysed by aspartate N-acetyltransferase: ASPNAT (112990795).
* L-Aspartate <=> N-Acetyl-L-aspartate. N-Acetyl-L-aspartate + H2O <=> Acetate + L-Aspartate (R00488, EC 3.5.1.15). Catalysed by aspartoacylase: ASPA (112983977).
* D-Aspartate <=> Oxaloacetate. D-Aspartate + H2O + Oxygen <=> Oxaloacetate + Ammonia + Hydrogen peroxide (R00359, EC 1.4.3.1). Catalysed by D-aspartate oxidase: DDO (112995173).
* Acetate <=> Acetyl-CoA. Acetyl-CoA + H2O <=> CoA + Acetate (R00227, EC 3.1.2.1). Catalysed by acetyl-CoA hydrolase: ACOT12 (112983658).
* Acetate <=> Acetyl adenylate. ATP + Acetate <=> Diphosphate + Acetyl adenylate (R00316, EC 6.2.1.1). Catalysed by acetyl-CoA synthetase: ACSS2, ACSS1, 112995403.
* Acetyl adenylate <=> Acetyl-CoA. Acetyl adenylate + CoA <=> AMP + Acetyl-CoA (R00236, EC 6.2.1.1). Catalysed by acetyl-CoA synthetase: ACSS2, ACSS1, 112995403.
* Acetaldehyde <=> Acetate. Acetaldehyde + NAD+ + H2O <=> Acetate + NADH + H+ (R00710, EC 1.2.1.3). Catalysed by aldehyde dehydrogenase (NAD+): ALDH3A2, ALDH2; aldehyde dehydrogenase family 9 member A1: ALDH9A1; aldehyde dehydrogenase family 7 member A1: ALDH7A1.
* Acetaldehyde <=> Acetate. Acetaldehyde + NADP+ + H2O <=> Acetate + NADPH + H+ (R00711, EC 1.2.1.5). Catalysed by aldehyde dehydrogenase (NAD(P)+): 112993468, 112994210.
* Pyruvate <=> (R)-Lactate. (R)-Lactate + 2 Ferricytochrome c <=> Pyruvate + 2 Ferrocytochrome c + 2 H+ (R00197, EC 1.1.2.4). Catalysed by D-lactate dehydrogenase (cytochrome): LDHD (112987446).
* Acetyl phosphate <=> Acetate. Acetyl phosphate + H2O <=> Acetate + Orthophosphate (R00317, EC 3.6.1.7). Catalysed by acylphosphatase: ACYP2 (112987983), ACYP1 (112995366).
* Pyruvate <=> Acetyl-CoA. Pyruvate + CoA + NAD+ <=> Acetyl-CoA + CO2 + NADH + H+ (R00209, EC 1.2.1.104). Catalysed by pyruvate dehydrogenase E1 component subunit alpha: PDHA1 (112995628); pyruvate dehydrogenase E1 component subunit beta: PDHB (112984660); dihydrolipoyl dehydrogenase: DLD; pyruvate dehydrogenase E2 component (dihydrolipoyllysine-residue acetyltransferase): DLAT (112986528).
* Pyruvate <=> (S)-Lactate. (S)-Lactate + NAD+ <=> Pyruvate + NADH + H+ (R00703, EC 1.1.1.27). Catalysed by L-lactate dehydrogenase: LDHB (112978887), LDHA (112978978).
* Pyruvate <=> L-Cysteine. L-Cysteine + H2O <=> Hydrogen sulfide + Pyruvate + Ammonia (R00782, EC 4.4.1.1, 4.4.1.13). Catalysed by kynurenine---oxoglutarate transaminase / cysteine-S-conjugate beta-lyase / glutamine---phenylpyruvate transaminase: KYAT1, KYAT3; cystathionine gamma-lyase: CTH.
* L-Cystine <=> Thiocysteine. L-Cystine + H2O <=> Pyruvate + Ammonia + Thiocysteine (R02408, EC 4.4.1.1, 4.4.1.13). Catalysed by kynurenine---oxoglutarate transaminase / cysteine-S-conjugate beta-lyase / glutamine---phenylpyruvate transaminase: KYAT1, KYAT3; cystathionine gamma-lyase: CTH.
* L-Cysteate <=> 3-Sulfopyruvate. L-Cysteate + 2-Oxoglutarate <=> 3-Sulfopyruvate + L-Glutamate (R02433, EC 2.6.1.1). Catalysed by aspartate aminotransferase, cytoplasmic: GOT1; aspartate aminotransferase, mitochondrial: GOT2.
* Pyruvate <=> Mercaptopyruvate. Mercaptopyruvate + Thioredoxin <=> Hydrogen sulfide + Pyruvate + Thioredoxin disulfide (R03105, EC 2.8.1.2). Catalysed by thiosulfate/3-mercaptopyruvate sulfurtransferase: 112993911, TST (112993912).
* Mercaptopyruvate <=> L-Cysteine. L-Cysteine + 2-Oxoglutarate <=> Mercaptopyruvate + L-Glutamate (R00895, EC 2.6.1.3). Catalysed by cysteine transaminase: CISD1 (112986642).
* 3-Sulfinylpyruvate <=> 3-Sulfino-L-alanine. 3-Sulfino-L-alanine + 2-Oxoglutarate <=> 3-Sulfinylpyruvate + L-Glutamate (R02619, EC 2.6.1.1). Catalysed by aspartate aminotransferase, cytoplasmic: GOT1; aspartate aminotransferase, mitochondrial: GOT2.
* 3-Sulfino-L-alanine <=> L-Cysteine. L-Cysteine + Oxygen <=> 3-Sulfino-L-alanine (R00893, EC 1.13.11.20). Catalysed by cysteine dioxygenase: CDO1 (112985820).
* L-Cysteine + [Enzyme]-cysteine <=> [Enzyme]-S-sulfanylcysteine. [Enzyme]-cysteine + L-Cysteine <=> [Enzyme]-S-sulfanylcysteine + L-Alanine (R07460, EC 2.8.1.7). Catalysed by cysteine desulfurase: NFS1 (112983166).
* 3-Sulfino-L-alanine <=> Hypotaurine. 3-Sulfino-L-alanine <=> Hypotaurine + CO2 (R02466, EC 4.1.1.15, 4.1.1.29). Catalysed by glutamate decarboxylase: GAD1, GAD2; sulfinoalanine decarboxylase / aspartate 1-decarboxylase: GADL1, CSAD.
* Taurine <=> L-Cysteate. L-Cysteate <=> Taurine + CO2 (R01682, EC 4.1.1.15, 4.1.1.29). Catalysed by glutamate decarboxylase: GAD1, GAD2; sulfinoalanine decarboxylase / aspartate 1-decarboxylase: GADL1, CSAD.
* Hypotaurine <=> Taurine. Hypotaurine + NADPH + H+ + Oxygen <=> Taurine + NADP+ + H2O (R12959, EC 1.8.1.-). Catalysed by dimethylaniline monooxygenase (N-oxide forming) / hypotaurine monooxygenase: 112997361, FMO1 (112997363), 112997420, 112997428.
* Mercaptopyruvate <=> L-Cysteine. L-Cysteine + 2-Oxoglutarate <=> Mercaptopyruvate + Glutamate (R00896, EC 2.6.1.1). Catalysed by aspartate aminotransferase, cytoplasmic: GOT1; aspartate aminotransferase, mitochondrial: GOT2.
* Phosphoenolpyruvate <=> Pyruvate. Nucleoside triphosphate + Pyruvate <=> NDP + Phosphoenolpyruvate (R02320, EC 2.7.1.40). Catalysed by pyruvate kinase: PKM.
* Oxaloacetate <=> L-Aspartate. L-Aspartate + H2O + Oxygen <=> Oxaloacetate + Ammonia + Hydrogen peroxide (R00357, EC 1.4.3.2). Catalysed by L-amino-acid oxidase: IL4I1.
* 2-Oxoglutarate <=> Succinyl-CoA. 2-Oxoglutarate + CoA + NAD+ <=> Succinyl-CoA + CO2 + NADH + H+ (R08549, EC 1.2.1.105). Catalysed by 2-oxoglutarate dehydrogenase E1 component: OGDHL, OGDH; dihydrolipoyl dehydrogenase: DLD; 2-oxoglutarate dehydrogenase E2 component (dihydrolipoamide succinyltransferase): DLST.
* D-Glutamate <=> D-Glutamine. D-Glutamine + H2O <=> D-Glutamate + Ammonia (R01579, EC 3.5.1.2). Catalysed by glutaminase: GLS.
* D-Glutamate <=> 5-Oxo-D-proline. D-Glutamate <=> 5-Oxo-D-proline + H2O (R01583, EC 4.2.1.48). Catalysed by D-glutamate cyclase: DGLUCY (112990234).
* trans,trans-Farnesyl diphosphate <=> Squalene. 2 trans,trans-Farnesyl diphosphate + NADPH + H+ <=> Squalene + 2 Diphosphate + NADP+ (R06223, EC 2.5.1.21). Catalysed by farnesyl-diphosphate farnesyltransferase: FDFT1.
* Lanosterol <=> 4,4-Dimethyl-5alpha-cholesta-8,14,24-trien-3beta-ol. Lanosterol + 6 Reduced ferredoxin + 6 H+ + 3 Oxygen <=> 4,4-Dimethyl-5alpha-cholesta-8,14,24-trien-3beta-ol + Formate + 6 Oxidized ferredoxin + 4 H2O (R12323, EC 1.14.15.36). Catalysed by sterol 14alpha-demethylase: 112982314.
* Desmosterol <=> Cholesterol. Cholesterol + NADP+ <=> Desmosterol + H+ + NADPH (R01457, EC 1.3.1.72). Catalysed by Delta24-sterol reductase: DHCR24.
* 7-Dehydrodesmosterol <=> 7-Dehydrocholesterol. 7-Dehydrodesmosterol + NADPH + H+ <=> 7-Dehydrocholesterol + NADP+ (R07507, EC 1.3.1.72). Catalysed by Delta24-sterol reductase: DHCR24.
* Lathosterol <=> 5alpha-Cholesta-7,24-dien-3beta-ol. Lathosterol + NADP+ <=> 5alpha-Cholesta-7,24-dien-3beta-ol + NADPH + H+ (R05703, EC 1.3.1.72). Catalysed by Delta24-sterol reductase: DHCR24.
* 2-Methylpropanoyl-CoA <=> 2-Methylprop-2-enoyl-CoA. 2-Methylpropanoyl-CoA + Acceptor <=> 2-Methylprop-2-enoyl-CoA + Reduced acceptor (R02661, EC 1.3.8.1, 1.3.8.5, 1.3.8.7, 1.3.99.-). Catalysed by butyryl-CoA dehydrogenase: ACADS; acyl-CoA dehydrogenase: ACADM; short-chain 2-methylacyl-CoA dehydrogenase: ACADSB; isobutyryl-CoA dehydrogenase: ACAD8 (112982677).
* 2-Methylprop-2-enoyl-CoA <=> (S)-3-Hydroxyisobutyryl-CoA. 2-Methylprop-2-enoyl-CoA + H2O <=> (S)-3-Hydroxyisobutyryl-CoA (R04224, EC 4.2.1.17). Catalysed by enoyl-CoA hydratase: ECHS1; enoyl-CoA hydratase / 3-hydroxyacyl-CoA dehydrogenase / 3,2-trans-enoyl-CoA isomerase: EHHADH; enoyl-CoA hydratase / long-chain 3-hydroxyacyl-CoA dehydrogenase: HADHA.
* (S)-3-Hydroxyisobutyryl-CoA <=> (S)-3-Hydroxyisobutyrate. (S)-3-Hydroxyisobutyryl-CoA + H2O <=> CoA + (S)-3-Hydroxyisobutyrate (R05064, EC 3.1.2.4). Catalysed by 3-hydroxyisobutyryl-CoA hydrolase: HIBCH.
* (S)-3-Hydroxyisobutyrate <=> (S)-Methylmalonate semialdehyde. (S)-3-Hydroxyisobutyrate + NAD+ <=> (S)-Methylmalonate semialdehyde + NADH + H+ (R05066, EC 1.1.1.31). Catalysed by 3-hydroxyisobutyrate dehydrogenase: HIBADH (112985277).
* (S)-Methylmalonate semialdehyde <=> Propanoyl-CoA. (S)-Methylmalonate semialdehyde + CoA + NAD+ <=> Propanoyl-CoA + CO2 + NADH + H+ (R00935, EC 1.2.1.27). Catalysed by malonate-semialdehyde dehydrogenase (acetylating) / methylmalonate-semialdehyde dehydrogenase: ALDH6A1.
* (S)-Methylmalonate semialdehyde <=> Methylmalonate. (S)-Methylmalonate semialdehyde + NAD+ + H2O <=> Methylmalonate + NADH + H+ (R03869, EC 1.2.1.3). Catalysed by aldehyde dehydrogenase (NAD+): ALDH3A2, ALDH2; aldehyde dehydrogenase family 9 member A1: ALDH9A1; aldehyde dehydrogenase family 7 member A1: ALDH7A1.
* (S)-Methylmalonate semialdehyde <=> Methylmalonate. Methylmalonate + Hydrogen peroxide <=> (S)-Methylmalonate semialdehyde + Oxygen + H2O (R03871, EC 1.2.3.1). Catalysed by aldehyde oxidase: AOX1, 112986459.
* (S)-Methylmalonate semialdehyde <=> L-3-Aminoisobutanoate. L-3-Aminoisobutanoate + 2-Oxoglutarate <=> (S)-Methylmalonate semialdehyde + L-Glutamate (R04188, EC 2.6.1.22). Catalysed by 4-aminobutyrate aminotransferase / (S)-3-amino-2-methylpropionate transaminase: ABAT.
* 2-Methylpropanoyl-CoA <=> [Dihydrolipoyllysine-residue (2-methylpropanoyl)transferase] S-(2-methylpropanoyl)dihydrolipoyllysine. 2-Methylpropanoyl-CoA + Enzyme N6-(dihydrolipoyl)lysine <=> CoA + [Dihydrolipoyllysine-residue (2-methylpropanoyl)transferase] S-(2-methylpropanoyl)dihydrolipoyllysine (R02662, EC 2.3.1.168). Catalysed by 2-oxoisovalerate dehydrogenase E2 component (dihydrolipoyl transacylase): DBT.
* (9Z,12Z,15Z)-Octadecatrienoic acid <=> Phosphatidylcholine. Phosphatidylcholine + H2O <=> 1-Acyl-sn-glycero-3-phosphocholine + (9Z,12Z,15Z)-Octadecatrienoic acid (R07859, EC 3.1.1.4). Catalysed by secretory phospholipase A2: 112979629, PLA2G10 (112981084), PLA2G12A (112984133), PLA2G12B (112986628), 112990634, 112990637, 112990638, PLA2G1B (112994600), PLA2G3 (112994617); phospholipase B1, membrane-associated: PLB1 (112995914); cytosolic phospholipase A2: PLA2G4B (112980614), PLA2G4F (112980618), 112980619, 112980620, 112980621, 112980634, 112980660, 112980709, 112980710, PLA2G4A (112983750); calcium-independent phospholipase A2: PLA2G6 (112984354).
* Phosphatidylcholine <=> Phosphatidate. Phosphatidylcholine + H2O <=> Phosphatidate + Choline (R01310, EC 3.1.4.4). Catalysed by phospholipase D1/2: PLD1 (112986428); phospholipase D3/4: PLD4 (112990644), PLD3 (112995208).
* Phosphatidylcholine <=> Phosphatidylserine. Phosphatidylcholine + L-Serine <=> Phosphatidylserine + Choline (R07377). Catalysed by phosphatidylserine synthase 1: PTDSS1 (112983025).
* Phenylpyruvate <=> 2-Hydroxyphenylacetate. Phenylpyruvate + Oxygen <=> 2-Hydroxyphenylacetate + CO2 (R01372, EC 1.13.11.27). Catalysed by 4-hydroxyphenylpyruvate dioxygenase: HPD.
* Phenylpyruvate <=> 2-Hydroxy-3-phenylpropenoate (R01378, EC 5.3.2.1). Catalysed by phenylpyruvate tautomerase: 112992800, 112992801.
* L-Phenylalanine <=> Phenylpyruvate. L-Phenylalanine + H2O + Oxygen <=> Phenylpyruvate + Ammonia + Hydrogen peroxide (R00689, EC 1.4.3.2). Catalysed by L-amino-acid oxidase: IL4I1.
* Phenylacetic acid <=> Phenylacetaldehyde. Phenylacetaldehyde + NAD+ + H2O <=> Phenylacetic acid + NADH + H+ (R02536, EC 1.2.1.5). Catalysed by aldehyde dehydrogenase (NAD(P)+): 112993468, 112994210.
* Phenylacetic acid <=> Phenylacetaldehyde. Phenylacetaldehyde + NADP+ + H2O <=> Phenylacetic acid + NADPH + H+ (R02537, EC 1.2.1.5). Catalysed by aldehyde dehydrogenase (NAD(P)+): 112993468, 112994210.
* 3-Fumarylpyruvate <=> Fumarate + Pyruvate. 3-Fumarylpyruvate + H2O <=> Fumarate + Pyruvate (R01085, EC 3.7.1.5). Catalysed by acylpyruvate hydrolase: FAHD1 (112980401).
* Gentisate aldehyde <=> 2,5-Dihydroxybenzoate. 2,5-Dihydroxybenzoate + Hydrogen peroxide <=> Gentisate aldehyde + Oxygen + H2O (R02657, EC 1.2.3.1). Catalysed by aldehyde oxidase: AOX1, 112986459.
* L-Phenylalanine <=> Phenethylamine. L-Phenylalanine <=> Phenethylamine + CO2 (R00699, EC 4.1.1.28). Catalysed by aromatic-L-amino-acid/L-tryptophan decarboxylase: DDC.
* L-Phenylalanine <=> L-Tyrosine. Tetrahydrobiopterin + L-Phenylalanine + Oxygen <=> Dihydrobiopterin + L-Tyrosine + H2O (R01795, EC 1.14.16.1). Catalysed by phenylalanine-4-hydroxylase: PAH (112993898).
* L-Tyrosine + 3,4-Dihydroxy-L-phenylalanine <=> Dopaquinone. 3,4-Dihydroxy-L-phenylalanine + L-Tyrosine + Oxygen <=> Dopaquinone + 3,4-Dihydroxy-L-phenylalanine + H2O (R02078, EC 1.14.18.1). Catalysed by tyrosinase: TYR.
* 3-(4-Hydroxyphenyl)pyruvate <=> 2-Hydroxy-3-(4-hydroxyphenyl)propenoate (R03342, EC 5.3.2.1). Catalysed by phenylpyruvate tautomerase: 112992800, 112992801.
* 4-Hydroxyphenylacetaldehyde <=> 4-Hydroxyphenylacetate. 4-Hydroxyphenylacetaldehyde + NAD+ + H2O <=> 4-Hydroxyphenylacetate + NADH + H+ (R02695, EC 1.2.1.5). Catalysed by aldehyde dehydrogenase (NAD(P)+): 112993468, 112994210.
* 4-Hydroxyphenylacetaldehyde <=> 4-Hydroxyphenylacetate. 4-Hydroxyphenylacetaldehyde + NADP+ + H2O <=> 4-Hydroxyphenylacetate + NADPH + H+ (R02697, EC 1.2.1.5). Catalysed by aldehyde dehydrogenase (NAD(P)+): 112993468, 112994210.
* Mandelonitrile <=> Prunasin. Prunasin + H2O <=> Mandelonitrile + D-Glucose (R02558, EC 3.2.1.21). Catalysed by beta-glucosidase: 112995492.
* Prunasin <=> Amygdalin. Prunasin + D-Glucose <=> Amygdalin + H2O (R02985, EC 3.2.1.21). Catalysed by beta-glucosidase: 112995492.
* Quercetin <=> Isoquercitrin. Isoquercitrin + H2O <=> Quercetin + beta-D-Glucose (R13065, EC 3.2.1.21). Catalysed by beta-glucosidase: 112995492.
* 4-Coumaryl alcohol <=> p-Hydroxyphenyl lignin (R04007, EC 1.11.1.7). Catalysed by peroxiredoxin 6: PRDX6 (112997381).
* Coniferyl alcohol <=> Guaiacyl lignin (R02596, EC 1.11.1.7). Catalysed by peroxiredoxin 6: PRDX6.
* Sinapyl alcohol <=> Syringyl lignin (R03919, EC 1.11.1.7). Catalysed by peroxiredoxin 6: PRDX6.
* cis-Aconitate <=> Itaconate. cis-Aconitate <=> Itaconate + CO2 (R02243, EC 4.1.1.6). Catalysed by aconitate decarboxylase: 112983281, ACOD1 (112995731).
* Citrate <=> beta-Citryl-L-glutamate. ATP + Citrate + L-Glutamate <=> ADP + Orthophosphate + beta-Citryl-L-glutamate (R10677, EC 6.3.1.17). Catalysed by beta-citrylglutamate/N-acetylaspartylglutamate synthase: RIMKLB (112992432).
* 3-Phospho-D-glyceroyl phosphate <=> 2,3-Bisphospho-D-glycerate (R01662, EC 5.4.2.4). Catalysed by bisphosphoglycerate/phosphoglycerate mutase: BPGM.
* 2,3-Bisphospho-D-glycerate <=> 3-Phospho-D-glycerate. 2,3-Bisphospho-D-glycerate + Protein histidine <=> 3-Phospho-D-glycerate + Protein N(tau)-phospho-L-histidine (R01516, EC 5.4.2.11). Catalysed by bisphosphoglycerate/phosphoglycerate mutase: BPGM.
* 2,3-Bisphospho-D-glycerate <=> 2-Phospho-D-glycerate. 2,3-Bisphospho-D-glycerate + H2O <=> 2-Phospho-D-glycerate + Orthophosphate (R09532, EC 3.1.3.80). Catalysed by multiple inositol-polyphosphate phosphatase / 2,3-bisphosphoglycerate 3-phosphatase: MINPP1 (112981621).
* D-Ribulose 5-phosphate <=> D-Ribulose. ATP + D-Ribulose <=> ADP + D-Ribulose 5-phosphate (R01526, EC 2.7.1.47). Catalysed by D-ribulokinase: FGGY (112986028).
* GTP <=> GMP. GTP + H2O <=> GMP + Diphosphate (R00426, EC 3.6.1.9). Catalysed by ectonucleotide pyrophosphatase/phosphodiesterase family member 1/3: ENPP1, ENPP3.
* GMP <=> GDP. GDP + H2O <=> GMP + Orthophosphate (R00328, EC 3.6.1.5, 3.6.1.6). Catalysed by apyrase: ENTPD3, ENTPD8, 112986795, ENTPD1; ectonucleoside triphosphate diphosphohydrolase 5/6: ENTPD6 (112985530), ENTPD5 (112995428); soluble calcium-activated nucleotidase 1: CANT1 (112991620); ectonucleoside triphosphate diphosphohydrolase 4: ENTPD4 (112996732).
* GDP <=> GTP. GTP + H2O <=> GDP + Orthophosphate (R00335, EC 3.6.1.5). Catalysed by apyrase: ENTPD3, ENTPD8, 112986795, ENTPD1.
* Guanosine 3'-diphosphate 5'-triphosphate <=> Guanosine 3',5'-bis(diphosphate). Guanosine 3'-diphosphate 5'-triphosphate + H2O <=> Guanosine 3',5'-bis(diphosphate) + Orthophosphate (R03409, EC 3.6.1.11). Catalysed by exopolyphosphatase: PRUNE1 (112990051).
* GDP <=> GTP. GTP + Pyruvate <=> GDP + Phosphoenolpyruvate (R00430, EC 2.7.1.40). Catalysed by pyruvate kinase: PKM.
* GTP <=> 3',5'-Cyclic GMP. GTP <=> 3',5'-Cyclic GMP + Diphosphate (R00434, EC 4.6.1.1, 4.6.1.2). Catalysed by adenylate cyclase 1: ADCY1 (112997517); adenylate cyclase 2: ADCY2 (112982724); adenylate cyclase 3: ADCY3 (112984267); adenylate cyclase 5: ADCY5 (112994245); adenylate cyclase 7: ADCY7 (112984414); adenylate cyclase 8: ADCY8 (112991309); adenylate cyclase 9: ADCY9 (112986919); guanylate cyclase soluble subunit alpha: GUCY1A2 (112983213), GUCY1A1 (112995311); guanylate cyclase soluble subunit beta: 112988883, GUCY1B1 (112995298); heat-stable enterotoxin receptor: GUCY2C (112984535); guanylate cyclase 2D/E: GUCY2D (112995512); guanylate cyclase 2F: GUCY2F (112981927); atrial natriuretic peptide receptor 2: 112993378, NPR2 (112993621).
* 3',5'-Cyclic GMP <=> GMP. 3',5'-Cyclic GMP + H2O <=> GMP (R01234, EC 3.1.4.17, 3.1.4.35). Catalysed by cGMP-inhibited 3',5'-cyclic phosphodiesterase B: PDE3B (112985679); dual 3',5'-cyclic-AMP and -GMP phosphodiesterase 11: PDE11A (112978776); calcium/calmodulin-dependent 3',5'-cyclic nucleotide phosphodiesterase: PDE1C (112983562), PDE1A (112989230), PDE1B (112991004); rod cGMP-specific 3',5'-cyclic phosphodiesterase subunit beta: PDE6B (112982326); cone cGMP-specific 3',5'-cyclic phosphodiesterase subunit alpha': PDE6C (112979711); retinal rod rhodopsin-sensitive cGMP 3',5'-cyclic phosphodiesterase subunit delta: PDE6D (112993697); retinal rod rhodopsin-sensitive cGMP 3',5'-cyclic phosphodiesterase subunit gamma: PDE6G (112990611); retinal cone rhodopsin-sensitive cGMP 3',5'-cyclic phosphodiesterase subunit gamma: PDE6H (112993425); high affinity cGMP-specific 3',5'-cyclic phosphodiesterase 9: PDE9A (112981978); cGMP-specific 3',5'-cyclic phosphodiesterase: PDE5A (112980898); cAMP and cAMP-inhibited cGMP 3',5'-cyclic phosphodiesterase 10: PDE10A (112988973); cGMP-inhibited 3',5'-cyclic phosphodiesterase A: PDE3A (112978911).
* Guanine <=> GMP. GMP + Diphosphate <=> Guanine + 5-Phospho-alpha-D-ribose 1-diphosphate (R01229, EC 2.4.2.8). Catalysed by hypoxanthine phosphoribosyltransferase: 112987667, HPRT1 (112989710).
* Xanthine <=> Xanthosine 5'-phosphate. Xanthosine 5'-phosphate + Diphosphate <=> Xanthine + 5-Phospho-alpha-D-ribose 1-diphosphate (R02142, EC 2.4.2.8). Catalysed by hypoxanthine phosphoribosyltransferase: 112987667, HPRT1.
* Xanthosine 5'-phosphate <=> Xanthosine. Xanthosine 5'-phosphate + H2O <=> Xanthosine + Orthophosphate (R02719, EC 3.1.3.5). Catalysed by 5'-nucleotidase: 112978975, NT5M, NT5C1A, NT5C, NT5C1B, NT5C2; 5'-nucleotidase: NT5E.
* Xanthosine <=> Xanthine. Xanthosine + Orthophosphate <=> Xanthine + alpha-D-Ribose 1-phosphate (R02297, EC 2.4.2.1). Catalysed by purine-nucleoside phosphorylase: PNP.
* 1,7-Dimethylxanthine <=> 5-Acetylamino-6-formylamino-3-methyluracil (R07940, EC 2.3.1.5). Catalysed by arylamine N-acetyltransferase: 112978850, NAT1 (112978870), 112978871.
* 1,7-Dimethylxanthine <=> 1,7-Dimethyluric acid. 1,7-Dimethylxanthine + Oxygen + H2O <=> 1,7-Dimethyluric acid + Hydrogen peroxide (R07977, EC 1.17.3.2). Catalysed by xanthine dehydrogenase/oxidase: XDH.
* dGTP <=> dGMP. dGTP + H2O <=> dGMP + Diphosphate (R01855, EC 3.6.1.-). Catalysed by XTP/dITP diphosphohydrolase: ITPA (112997346).
* Deoxyguanosine <=> dGMP. ATP + Deoxyguanosine <=> ADP + dGMP (R01967, EC 2.7.1.113). Catalysed by deoxycitidine/deoxyadenosine/deoxyguanosine kinase: DCK (112985133), 112996956; deoxyguanosine kinase: DGUOK (112996195).
* Deoxyguanosine <=> dGMP. dGMP + H2O <=> Deoxyguanosine + Orthophosphate (R01968, EC 3.1.3.5, 3.1.3.89). Catalysed by 5'-nucleotidase: 112978975, NT5M, NT5C1A, NT5C, NT5C1B, NT5C2; 5'-deoxynucleotidase: HDDC2 (112986014); 5'-nucleotidase: NT5E.
* Deoxyguanosine <=> Guanine. Deoxyguanosine + Orthophosphate <=> Guanine + 2-Deoxy-D-ribose 1-phosphate (R01969, EC 2.4.2.1). Catalysed by purine-nucleoside phosphorylase: PNP.
* Dihydrofolate <=> Folate. Dihydrofolate + NAD+ <=> Folate + NADH + H+ (R02235, EC 1.5.1.3). Catalysed by dihydrofolate reductase: DHFR.
* Folate <=> Tetrahydrofolate. Tetrahydrofolate + 2 NAD+ <=> Folate + 2 NADH + 2 H+ (R00937, EC 1.5.1.3). Catalysed by dihydrofolate reductase: DHFR.
